One subsystem of AGORA2 Escherichia coli KTE38, a genome-scale metabolic model of Escherichia coli KTE38, version 2.01: 133 reactions and 15 genes.

1. 10-methyl-trans-undec-2-enoyl-ACPNAD+ oxidoreductase (A-specific), EC 1.3.1.9
   10-methyl-trans-undec-2-enoyl-ACP + H+ + NADH -> 10-methyl-undecanoyl-ACP + NAD+  (cytosol)
   Genes: WG7_RS13125

2. 10-methyl-undecanoyl-ACPmalonyl-[acyl-carrier-protein] C-acyltransferase (decarboxylating), EC 2.3.1.41
   10-methyl-undecanoyl-ACP + H+ + Malonyl-[acyl-carrier protein] -> 12-methyl-3-oxo-tridecanoyl-ACP + acyl carrier protein + CO2  (cytosol)
   Genes: WG7_RS07770 and WG7_RS07790

3. 12-methyl-3-oxo-tridecanoyl-ACPNADP+ oxidoreductase, EC 1.1.1.100
   12-methyl-3-oxo-tridecanoyl-ACP + H+ + NADPH <-> 12-methyl-3-hydroxy-tridecanoyl-ACP + NADP+  (cytosol)
   Genes: WG7_RS23800 or WG7_RS19685 or WG7_RS07780

4. Fatty-acyl-ACP synthase (n-C14:0ACP), reversed
   acyl carrier protein + CO2 + H2O + Myristoyl-ACP (n-C14:0ACP) + 2 NADP+ -> Dodecanoyl-ACP (n-C12:0ACP) + 3 H+ + Malonyl-[acyl-carrier protein] + 2 NADPH  (cytosol)

5. 3-oxoacyl-[acyl-carrier-protein] synthase (n-C14:0), EC 2.3.1.41
   Dodecanoyl-ACP (n-C12:0ACP) + H+ + Malonyl-[acyl-carrier protein] -> 3-Oxotetradecanoyl-[acyl-carrier protein] + acyl carrier protein + CO2  (cytosol)
   Genes: (WG7_RS07790 and WG7_RS07770) or WG7_RS05350

6. 3-oxoacyl-[acyl-carrier-protein] reductase (n-C14:0), EC 1.1.1.100
   3-Oxotetradecanoyl-[acyl-carrier protein] + H+ + NADPH <-> (R)-3-Hydroxytetradecanoyl-[acyl-carrier protein] + NADP+  (cytosol)
   Genes: WG7_RS19685 or WG7_RS07780 or WG7_RS23800

7. 3-hydroxyacyl-[acyl-carrier-protein] dehydratase (n-C14:0), EC 4.2.1.59
   (R)-3-Hydroxytetradecanoyl-[acyl-carrier protein] -> H2O + trans-Tetradec-2-enoyl-[acyl-carrier protein]  (cytosol)

8. enoyl-[acyl-carrier-protein] reductase (NADH) (n-C14:0), EC 1.3.1.9
   H+ + NADH + trans-Tetradec-2-enoyl-[acyl-carrier protein] -> Myristoyl-ACP (n-C14:0ACP) + NAD+  (cytosol)
   Genes: WG7_RS13125

9. 3-oxoacyl-[acyl-carrier-protein] synthase (n-C16:0), EC 2.3.1.41
   H+ + Malonyl-[acyl-carrier protein] + Myristoyl-ACP (n-C14:0ACP) -> 3-Oxohexadecanoyl-[acyl-carrier protein] + acyl carrier protein + CO2  (cytosol)
   Genes: (WG7_RS07790 and WG7_RS07770) or WG7_RS05350

10. 3-oxoacyl-[acyl-carrier-protein] reductase (n-C16:0), EC 1.1.1.100
   3-Oxohexadecanoyl-[acyl-carrier protein] + H+ + NADPH <-> R-3-hydroxypalmitoyl-[acyl-carrier protein] + NADP+  (cytosol)
   Genes: WG7_RS07780 or WG7_RS19685 or WG7_RS23800

11. 3-hydroxyacyl-[acyl-carrier-protein] dehydratase (n-C16:0), EC 4.2.1.59
   R-3-hydroxypalmitoyl-[acyl-carrier protein] -> H2O + trans-Hexadec-2-enoyl-[acyl-carrier protein]  (cytosol)

12. enoyl-[acyl-carrier-protein] reductase (NADH) (n-C16:0), EC 1.3.1.9
   H+ + NADH + trans-Hexadec-2-enoyl-[acyl-carrier protein] -> NAD+ + Palmitoyl-ACP (n-C16:0ACP)  (cytosol)
   Genes: WG7_RS13125

13. 3-oxoacyl-[acyl-carrier-protein] synthase (n-C18:0), EC 2.3.1.41
   H+ + Malonyl-[acyl-carrier protein] + Palmitoyl-ACP (n-C16:0ACP) -> 3-Oxooctadecanoyl-[acyl-carrier protein] + acyl carrier protein + CO2  (cytosol)
   Genes: WG7_RS07790 and WG7_RS07770

14. 3-oxoacyl-[acyl-carrier-protein] reductase (n-C18:0), EC 1.1.1.100
   3-Oxooctadecanoyl-[acyl-carrier protein] + H+ + NADPH <-> (R)-3-Hydroxyoctadecanoyl-[acyl-carrier protein] + NADP+  (cytosol)
   Genes: WG7_RS23800 or WG7_RS07780 or WG7_RS19685

15. 3-hydroxyacyl-[acyl-carrier-protein] dehydratase (n-C18:0), EC 4.2.1.59
   (R)-3-Hydroxyoctadecanoyl-[acyl-carrier protein] -> H2O + trans-octadec-2-enoyl-[acyl-carrier protein]  (cytosol)

16. enoyl-[acyl-carrier-protein] reductase (NADH) (n-C18:0), EC 1.3.1.9
   H+ + NADH + trans-octadec-2-enoyl-[acyl-carrier protein] -> NAD+ + Octadecanoyl-ACP (n-C18:0ACP)  (cytosol)
   Genes: WG7_RS13125

17. 3-oxoacyl-[acyl-carrier-protein] synthase (n-C10:0), EC 2.3.1.41
   H+ + Malonyl-[acyl-carrier protein] + Octanoyl-ACP (n-C8:0ACP) -> 3-Oxodecanoyl-[acyl-carrier protein] + acyl carrier protein + CO2  (cytosol)
   Genes: (WG7_RS07790 and WG7_RS07770) or WG7_RS05350

18. 3-oxoacyl-[acyl-carrier-protein] reductase (n-C10:0), EC 1.1.1.100
   3-Oxodecanoyl-[acyl-carrier protein] + H+ + NADPH <-> (R)-3-Hydroxydecanoyl-[acyl-carrier protein] + NADP+  (cytosol)
   Genes: WG7_RS19685 or WG7_RS07780 or WG7_RS23800

19. 3-hydroxyacyl-[acyl-carrier-protein] dehydratase (n-C10:0), EC 4.2.1.59
   (R)-3-Hydroxydecanoyl-[acyl-carrier protein] -> H2O + trans-Dec-2-enoyl-[acyl-carrier protein]  (cytosol)

20. enoyl-[acyl-carrier-protein] reductase (NADH) (n-C10:0), EC 1.3.1.9
   H+ + NADH + trans-Dec-2-enoyl-[acyl-carrier protein] -> Decanoyl-ACP (n-C10:0ACP) + NAD+  (cytosol)
   Genes: WG7_RS13125

21. 3-oxoacyl-[acyl-carrier-protein] synthase (n-C12:0), EC 2.3.1.41
   Decanoyl-ACP (n-C10:0ACP) + H+ + Malonyl-[acyl-carrier protein] -> 3-Oxododecanoyl-[acyl-carrier protein] + acyl carrier protein + CO2  (cytosol)
   Genes: (WG7_RS07770 and WG7_RS07790) or WG7_RS05350

22. 3-oxoacyl-[acyl-carrier-protein] reductase (n-C12:0), EC 1.1.1.100
   3-Oxododecanoyl-[acyl-carrier protein] + H+ + NADPH <-> (R)-3-Hydroxydodecanoyl-[acyl-carrier protein] + NADP+  (cytosol)
   Genes: WG7_RS19685 or WG7_RS07780 or WG7_RS23800

23. 3-hydroxyacyl-[acyl-carrier-protein] dehydratase (n-C12:0), EC 4.2.1.59
   (R)-3-Hydroxydodecanoyl-[acyl-carrier protein] -> H2O + trans-Dodec-2-enoyl-[acyl-carrier protein]  (cytosol)

24. enoyl-[acyl-carrier-protein] reductase (NADH) (n-C12:0), EC 1.3.1.9
   H+ + NADH + trans-Dodec-2-enoyl-[acyl-carrier protein] -> Dodecanoyl-ACP (n-C12:0ACP) + NAD+  (cytosol)
   Genes: WG7_RS13125

25. 10-methyl-dodecanoyl-ACPmalonyl-[acyl-carrier-protein] C-acyltransferase (decarboxylating), EC 2.3.1.41
   10-methyl-dodecanoyl-ACP + H+ + Malonyl-[acyl-carrier protein] -> 12-methyl-3-oxo-tetra-decanoyl-ACP + acyl carrier protein + CO2  (cytosol)
   Genes: WG7_RS07790 and WG7_RS07770

26. 12-methyl-3-oxo-tetra-decanoyl-ACPNADP+ oxidoreductase, EC 1.1.1.100
   12-methyl-3-oxo-tetra-decanoyl-ACP + H+ + NADPH <-> 12-methyl-3-hydroxy-tetra-decanoyl-ACP + NADP+  (cytosol)
   Genes: WG7_RS07780 or WG7_RS19685 or WG7_RS23800

27. 12-methyl-3-hydroxy-tetra-decanoyl-ACP hydro-lyase, EC 4.2.1.59
   12-methyl-3-hydroxy-tetra-decanoyl-ACP -> 12-methyl-trans-tetra-dec-2-enoyl-ACP + H2O  (cytosol)

28. 12-methyl-trans-tetra-dec-2-enoyl-ACPNAD+ oxidoreductase (A-specific), EC 1.3.1.9
   12-methyl-trans-tetra-dec-2-enoyl-ACP + H+ + NADH -> 12-methyl-tetra-decanoyl-ACP + NAD+  (cytosol)
   Genes: WG7_RS13125

29. 12-methyl-tetra-decanoyl-ACPmalonyl-[acyl-carrier-protein] C-acyltransferase (decarboxylating), EC 2.3.1.41
   12-methyl-tetra-decanoyl-ACP + H+ + Malonyl-[acyl-carrier protein] -> 14-methyl-3-oxo-hexa-decanoyl-ACP + acyl carrier protein + CO2  (cytosol)
   Genes: WG7_RS07790 and WG7_RS07770

30. 14-methyl-3-oxo-hexa-decanoyl-ACPNADP+ oxidoreductase, EC 1.1.1.100
   14-methyl-3-oxo-hexa-decanoyl-ACP + H+ + NADPH <-> 14-methyl-3-hydroxy-hexa-decanoyl-ACP + NADP+  (cytosol)
   Genes: WG7_RS19685 or WG7_RS07780 or WG7_RS23800

31. 14-methyl-3-hydroxy-hexa-decanoyl-ACP hydro-lyase, EC 4.2.1.59
   14-methyl-3-hydroxy-hexa-decanoyl-ACP -> 14-methyl-trans-hexa-dec-2-enoyl-ACP + H2O  (cytosol)

32. 14-methyl-trans-hexa-dec-2-enoyl-ACPNAD+ oxidoreductase (A-specific), EC 1.3.1.9
   14-methyl-trans-hexa-dec-2-enoyl-ACP + H+ + NADH -> 14-methyl-hexa-decanoyl-ACP + NAD+  (cytosol)
   Genes: WG7_RS13125

33. 11-methyl-dodecanoyl-ACPmalonyl-[acyl-carrier-protein] C-acyltransferase (decarboxylating), EC 2.3.1.41
   11-methyl-dodecanoyl-ACP + H+ + Malonyl-[acyl-carrier protein] -> 13-methyl-3-oxo-tetra-decanoyl-ACP + acyl carrier protein + CO2  (cytosol)
   Genes: WG7_RS07770 and WG7_RS07790

34. 13-methyl-3-oxo-tetra-decanoyl-ACPNADP+ oxidoreductase, EC 1.1.1.100
   13-methyl-3-oxo-tetra-decanoyl-ACP + H+ + NADPH <-> 13-methyl-3-hydroxy-tetra-decanoyl-ACP + NADP+  (cytosol)
   Genes: WG7_RS23800 or WG7_RS19685 or WG7_RS07780

35. 13-methyl-3-hydroxy-tetra-decanoyl-ACP hydro-lyase, EC 4.2.1.59
   13-methyl-3-hydroxy-tetra-decanoyl-ACP -> 13-methyl-trans-tetra-dec-2-enoyl-ACP + H2O  (cytosol)

36. 13-methyl-trans-tetra-dec-2-enoyl-ACPNAD+ oxidoreductase (A-specific), EC 1.3.1.9
   13-methyl-trans-tetra-dec-2-enoyl-ACP + H+ + NADH -> 13-methyl-tetra-decanoyl-ACP + NAD+  (cytosol)
   Genes: WG7_RS13125

37. 13-methyl-tetra-decanoyl-ACPmalonyl-[acyl-carrier-protein] C-acyltransferase (decarboxylating), EC 2.3.1.41
   13-methyl-tetra-decanoyl-ACP + H+ + Malonyl-[acyl-carrier protein] -> 15-methyl-3-oxo-hexa-decanoyl-ACP + acyl carrier protein + CO2  (cytosol)
   Genes: WG7_RS07770 and WG7_RS07790

38. 15-methyl-3-oxo-hexa-decanoyl-ACPNADP+ oxidoreductase, EC 1.1.1.100
   15-methyl-3-oxo-hexa-decanoyl-ACP + H+ + NADPH <-> 15-methyl-3-hydroxy-hexa-decanoyl-ACP + NADP+  (cytosol)
   Genes: WG7_RS19685 or WG7_RS07780 or WG7_RS23800

39. 15-methyl-3-hydroxy-hexa-decanoyl-ACP hydro-lyase, EC 4.2.1.59
   15-methyl-3-hydroxy-hexa-decanoyl-ACP -> 15-methyl-trans-hexa-dec-2-enoyl-ACP + H2O  (cytosol)

40. 15-methyl-trans-hexa-dec-2-enoyl-ACPNAD+ oxidoreductase (A-specific), EC 1.3.1.9
   15-methyl-trans-hexa-dec-2-enoyl-ACP + H+ + NADH -> 15-methyl-hexa-decanoyl-ACP + NAD+  (cytosol)
   Genes: WG7_RS13125

41. 12-methyl-tridecanoyl-ACPmalonyl-[acyl-carrier-protein] C-acyltransferase (decarboxylating), EC 2.3.1.41
   12-methyl-tridecanoyl-ACP + H+ + Malonyl-[acyl-carrier protein] -> 14-methyl-3-oxo-pentadecanoyl-ACP + acyl carrier protein + CO2  (cytosol)
   Genes: WG7_RS07790 and WG7_RS07770

42. 14-methyl-3-oxo-pentadecanoyl-ACPNADP+ oxidoreductase, EC 1.1.1.100
   14-methyl-3-oxo-pentadecanoyl-ACP + H+ + NADPH <-> 14-methyl-3-hydroxy-pentadecanoyl-ACP + NADP+  (cytosol)
   Genes: WG7_RS23800 or WG7_RS07780 or WG7_RS19685

43. 2-methylpropionyl-ACPmalonyl-[acyl-carrier-protein] C-acyltransferase (decarboxylating), EC 2.3.1.41
   2-methylpropionyl-ACP,isobutyryl-ACP + H+ + Malonyl-[acyl-carrier protein] -> 4-methyl-3-oxo-pentanoyl-ACP + acyl carrier protein + CO2  (cytosol)
   Genes: WG7_RS07770 and WG7_RS07790

44. 4-methyl-3-oxo-pentanoyl-ACPNADP+ oxidoreductase, EC 1.1.1.100
   4-methyl-3-oxo-pentanoyl-ACP + H+ + NADPH <-> 4-methyl-3-hydroxy-pentanoyl-ACP + NADP+  (cytosol)
   Genes: WG7_RS23800 or WG7_RS19685 or WG7_RS07780

45. 3-methylbutanoyl-ACPmalonyl-[acyl-carrier-protein] C-acyltransferase (decarboxylating), EC 2.3.1.41
   3-methylbutanoyl-ACP,isovaleryl-ACP + H+ + Malonyl-[acyl-carrier protein] -> 5-methyl-3-oxo-hexanoyl-ACP + acyl carrier protein + CO2  (cytosol)
   Genes: WG7_RS07770 and WG7_RS07790

46. 5-methyl-3-oxo-hexanoyl-ACPNADP+ oxidoreductase, EC 1.1.1.100
   5-methyl-3-oxo-hexanoyl-ACP + H+ + NADPH <-> 5-methyl-3-hydroxy-hexanoyl-ACP + NADP+  (cytosol)
   Genes: WG7_RS07780 or WG7_RS19685 or WG7_RS23800

47. 5-methyl-3-hydroxy-hexanoyl-ACP hydro-lyase, EC 4.2.1.59
   5-methyl-3-hydroxy-hexanoyl-ACP -> 5-methyl-trans-hex-2-enoyl-ACP + H2O  (cytosol)

48. 5-methyl-trans-hex-2-enoyl-ACPNAD+ oxidoreductase (A-specific), EC 1.3.1.9
   5-methyl-trans-hex-2-enoyl-ACP + H+ + NADH -> 5-methyl-hexanoyl-ACP + NAD+  (cytosol)
   Genes: WG7_RS13125

49. 5-methyl-hexanoyl-ACPmalonyl-[acyl-carrier-protein] C-acyltransferase (decarboxylating), EC 2.3.1.41
   5-methyl-hexanoyl-ACP + H+ + Malonyl-[acyl-carrier protein] -> 7-methyl-3-oxo-octanoyl-ACP + acyl carrier protein + CO2  (cytosol)
   Genes: WG7_RS07770 and WG7_RS07790

50. 7-methyl-3-oxo-octanoyl-ACPNADP+ oxidoreductase, EC 1.1.1.100
   7-methyl-3-oxo-octanoyl-ACP + H+ + NADPH <-> 7-methyl-3-hydroxy-octanoyl-ACP + NADP+  (cytosol)
   Genes: WG7_RS23800 or WG7_RS19685 or WG7_RS07780

51. 7-methyl-3-hydroxy-octanoyl-ACP hydro-lyase, EC 4.2.1.59
   7-methyl-3-hydroxy-octanoyl-ACP -> 7-methyl-trans-oct-2-enoyl-ACP + H2O  (cytosol)

52. 7-methyl-trans-oct-2-enoyl-ACPNAD+ oxidoreductase (A-specific), EC 1.3.1.9
   7-methyl-trans-oct-2-enoyl-ACP + H+ + NADH -> 7-methyl-octanoyl-ACP + NAD+  (cytosol)
   Genes: WG7_RS13125

53. 7-methyl-octanoyl-ACPmalonyl-[acyl-carrier-protein] C-acyltransferase (decarboxylating), EC 2.3.1.41
   7-methyl-octanoyl-ACP + H+ + Malonyl-[acyl-carrier protein] -> 9-methyl-3-oxo-decanoyl-ACP + acyl carrier protein + CO2  (cytosol)
   Genes: WG7_RS07770 and WG7_RS07790

54. 9-methyl-3-oxo-decanoyl-ACPNADP+ oxidoreductase, EC 1.1.1.100
   9-methyl-3-oxo-decanoyl-ACP + H+ + NADPH <-> 9-methyl-3-hydroxy-decanoyl-ACP + NADP+  (cytosol)
   Genes: WG7_RS23800 or WG7_RS19685 or WG7_RS07780

55. 9-methyl-3-hydroxy-decanoyl-ACP hydro-lyase, EC 4.2.1.59
   9-methyl-3-hydroxy-decanoyl-ACP -> 9-methyl-trans-dec-2-enoyl-ACP + H2O  (cytosol)

56. 9-methyl-trans-dec-2-enoyl-ACPNAD+ oxidoreductase (A-specific), EC 1.3.1.9
   9-methyl-trans-dec-2-enoyl-ACP + H+ + NADH -> 9-methyl-decanoyl-ACP + NAD+  (cytosol)
   Genes: WG7_RS13125

57. 9-methyl-decanoyl-ACPmalonyl-[acyl-carrier-protein] C-acyltransferase (decarboxylating), EC 2.3.1.41
   9-methyl-decanoyl-ACP + H+ + Malonyl-[acyl-carrier protein] -> 11-methyl-3-oxo-dodecanoyl-ACP + acyl carrier protein + CO2  (cytosol)
   Genes: WG7_RS07770 and WG7_RS07790

58. 11-methyl-3-oxo-dodecanoyl-ACPNADP+ oxidoreductase, EC 1.1.1.100
   11-methyl-3-oxo-dodecanoyl-ACP + H+ + NADPH <-> 11-methyl-3-hydroxy-dodecanoyl-ACP + NADP+  (cytosol)
   Genes: WG7_RS23800 or WG7_RS19685 or WG7_RS07780

59. 11-methyl-3-hydroxy-dodecanoyl-ACP hydro-lyase, EC 4.2.1.59
   11-methyl-3-hydroxy-dodecanoyl-ACP -> 11-methyl-trans-dodec-2-enoyl-ACP + H2O  (cytosol)

60. 11-methyl-trans-dodec-2-enoyl-ACPNAD+ oxidoreductase (A-specific), EC 1.3.1.9
   11-methyl-trans-dodec-2-enoyl-ACP + H+ + NADH -> 11-methyl-dodecanoyl-ACP + NAD+  (cytosol)
   Genes: WG7_RS13125

61. 4-methyl-3-oxo-hexanoyl-ACPmalonyl-[acyl-carrier-protein] C-acyltransferase (decarboxylating), EC 2.3.1.41
   2-methylbutanoyl-ACP,2-methylbutyryl-ACP + H+ + Malonyl-[acyl-carrier protein] -> 4-methyl-3-oxo-hexanoyl-ACP + acyl carrier protein + CO2  (cytosol)
   Genes: WG7_RS07790 and WG7_RS07770

62. 4-methyl-3-oxo-hexanoyl-ACPNADP+ oxidoreductase, EC 1.1.1.100
   4-methyl-3-oxo-hexanoyl-ACP + H+ + NADPH <-> 4-methyl-3-hydroxy-hexanoyl-ACP + NADP+  (cytosol)
   Genes: WG7_RS23800 or WG7_RS07780 or WG7_RS19685

63. 4-methyl-3-hydroxy-hexanoyl-ACP hydro-lyase, EC 4.2.1.59
   4-methyl-3-hydroxy-hexanoyl-ACP -> 4-methyl-trans-hex-2-enoyl-ACP + H2O  (cytosol)

64. 4-methyl-trans-hex-2-enoyl-ACPNAD+ oxidoreductase (A-specific), EC 1.3.1.9
   4-methyl-trans-hex-2-enoyl-ACP + H+ + NADH -> 4-methyl-hexanoyl-ACP + NAD+  (cytosol)
   Genes: WG7_RS13125

65. 4-methyl-hexanoyl-ACPmalonyl-[acyl-carrier-protein] C-acyltransferase (decarboxylating), EC 2.3.1.41
   4-methyl-hexanoyl-ACP + H+ + Malonyl-[acyl-carrier protein] -> 6-methyl-3-oxo-octanoyl-ACP + acyl carrier protein + CO2  (cytosol)
   Genes: WG7_RS07790 and WG7_RS07770

66. 6-methyl-3-oxo-octanoyl-ACPNADP+ oxidoreductase, EC 1.1.1.100
   6-methyl-3-oxo-octanoyl-ACP + H+ + NADPH <-> 6-methyl-3-hydroxy-octanoyl-ACP + NADP+  (cytosol)
   Genes: WG7_RS23800 or WG7_RS07780 or WG7_RS19685

67. 6-methyl-3-hydroxy-octanoyl-ACP hydro-lyase, EC 4.2.1.59
   6-methyl-3-hydroxy-octanoyl-ACP -> 6-methyl-trans-oct-2-enoyl-ACP + H2O  (cytosol)

68. 6-methyl-trans-oct-2-enoyl-ACPNAD+ oxidoreductase (A-specific), EC 1.3.1.9
   6-methyl-trans-oct-2-enoyl-ACP + H+ + NADH -> 6-methyl-octanoyl-ACP + NAD+  (cytosol)
   Genes: WG7_RS13125

69. 6-methyl-octanoyl-ACPmalonyl-[acyl-carrier-protein] C-acyltransferase (decarboxylating), EC 2.3.1.41
   6-methyl-octanoyl-ACP + H+ + Malonyl-[acyl-carrier protein] -> 8-methyl-3-oxo-decanoyl-ACP + acyl carrier protein + CO2  (cytosol)
   Genes: WG7_RS07790 and WG7_RS07770

70. 8-methyl-3-oxo-decanoyl-ACPNADP+ oxidoreductase, EC 1.1.1.100
   8-methyl-3-oxo-decanoyl-ACP + H+ + NADPH <-> 8-methyl-3-hydroxy-decanoyl-ACP + NADP+  (cytosol)
   Genes: WG7_RS23800 or WG7_RS07780 or WG7_RS19685

71. 8-methyl-3-hydroxy-decanoyl-ACP hydro-lyase, EC 4.2.1.59
   8-methyl-3-hydroxy-decanoyl-ACP -> 8-methyl-trans-dec-2-enoyl-ACP + H2O  (cytosol)

72. 8-methyl-trans-dec-2-enoyl-ACPNAD+ oxidoreductase (A-specific), EC 1.3.1.9
   8-methyl-trans-dec-2-enoyl-ACP + H+ + NADH -> 8-methyl-decanoyl-ACP + NAD+  (cytosol)
   Genes: WG7_RS13125

73. 8-methyl-decanoyl-ACPmalonyl-[acyl-carrier-protein] C-acyltransferase (decarboxylating), EC 2.3.1.41
   8-methyl-decanoyl-ACP + H+ + Malonyl-[acyl-carrier protein] -> 10-methyl-3-oxo-dodecanoyl-ACP + acyl carrier protein + CO2  (cytosol)
   Genes: WG7_RS07790 and WG7_RS07770

74. 10-methyl-3-oxo-dodecanoyl-ACPNADP+ oxidoreductase, EC 1.1.1.100
   10-methyl-3-oxo-dodecanoyl-ACP + H+ + NADPH <-> 10-methyl-3-hydroxy-dodecanoyl-ACP + NADP+  (cytosol)
   Genes: WG7_RS23800 or WG7_RS07780 or WG7_RS19685

75. 10-methyl-3-hydroxy-dodecanoyl-ACP hydro-lyase, EC 4.2.1.59
   10-methyl-3-hydroxy-dodecanoyl-ACP -> 10-methyl-trans-dodec-2-enoyl-ACP + H2O  (cytosol)

76. 10-methyl-trans-dodec-2-enoyl-ACPNAD+ oxidoreductase (A-specific), EC 1.3.1.9
   10-methyl-trans-dodec-2-enoyl-ACP + H+ + NADH -> 10-methyl-dodecanoyl-ACP + NAD+  (cytosol)
   Genes: WG7_RS13125

77. 4-methyl-pentanoyl-ACPmalonyl-[acyl-carrier-protein] C-acyltransferase (decarboxylating), EC 2.3.1.41
   4-methyl-pentanoyl-ACP + H+ + Malonyl-[acyl-carrier protein] -> 6-methyl-3-oxo-heptanoyl-ACP + acyl carrier protein + CO2  (cytosol)
   Genes: WG7_RS07790 and WG7_RS07770

78. 6-methyl-3-oxo-heptanoyl-ACPNADP+ oxidoreductase, EC 1.1.1.100
   6-methyl-3-oxo-heptanoyl-ACP + H+ + NADPH <-> 6-methyl-3-hydroxy-heptanoyl-ACP + NADP+  (cytosol)
   Genes: WG7_RS23800 or WG7_RS19685 or WG7_RS07780

79. 3-oxoacyl-[acyl-carrier-protein] synthase (n-C6:0), EC 2.3.1.41
   Butyryl-ACP (n-C4:0ACP) + H+ + Malonyl-[acyl-carrier protein] -> 3-Oxohexanoyl-[acyl-carrier protein] + acyl carrier protein + CO2  (cytosol)
   Genes: (WG7_RS07770 and WG7_RS07790) or WG7_RS05350

80. 3-oxoacyl-[acyl-carrier-protein] reductase (n-C6:0), EC 1.1.1.100
   3-Oxohexanoyl-[acyl-carrier protein] + H+ + NADPH <-> (R)-3-Hydroxyhexanoyl-[acyl-carrier protein] + NADP+  (cytosol)
   Genes: WG7_RS19685 or WG7_RS07780 or WG7_RS23800

81. 3-hydroxyacyl-[acyl-carrier-protein] dehydratase (n-C6:0), EC 4.2.1.59
   (R)-3-Hydroxyhexanoyl-[acyl-carrier protein] -> H2O + trans-Hex-2-enoyl-[acyl-carrier protein]  (cytosol)

82. enoyl-[acyl-carrier-protein] reductase (NADH) (n-C6:0), EC 1.3.1.9
   H+ + NADH + trans-Hex-2-enoyl-[acyl-carrier protein] -> Hexanoyl-ACP (n-C6:0ACP) + NAD+  (cytosol)
   Genes: WG7_RS13125

83. 3-oxoacyl-[acyl-carrier-protein] synthase (n-C8:0), EC 2.3.1.41
   H+ + Hexanoyl-ACP (n-C6:0ACP) + Malonyl-[acyl-carrier protein] -> 3-Oxooctanoyl-[acyl-carrier protein] + acyl carrier protein + CO2  (cytosol)
   Genes: (WG7_RS07770 and WG7_RS07790) or WG7_RS05350

84. 3-oxoacyl-[acyl-carrier-protein] reductase (n-C8:0), EC 1.1.1.100
   3-Oxooctanoyl-[acyl-carrier protein] + H+ + NADPH <-> (R)-3-Hydroxyoctanoyl-[acyl-carrier protein] + NADP+  (cytosol)
   Genes: WG7_RS07780 or WG7_RS19685 or WG7_RS23800

85. 3-hydroxyacyl-[acyl-carrier-protein] dehydratase (n-C8:0), EC 4.2.1.59
   (R)-3-Hydroxyoctanoyl-[acyl-carrier protein] -> H2O + trans-Oct-2-enoyl-[acyl-carrier protein]  (cytosol)

86. enoyl-[acyl-carrier-protein] reductase (NADH) (n-C8:0), EC 1.3.1.9
   H+ + NADH + trans-Oct-2-enoyl-[acyl-carrier protein] -> NAD+ + Octanoyl-ACP (n-C8:0ACP)  (cytosol)
   Genes: WG7_RS13125

87. 6-methyl-heptanoyl-ACPmalonyl-[acyl-carrier-protein] C-acyltransferase (decarboxylating), EC 2.3.1.41
   6-methyl-heptanoyl-ACP + H+ + Malonyl-[acyl-carrier protein] -> 8-methyl-3-oxo-nonanoyl-ACP + acyl carrier protein + CO2  (cytosol)
   Genes: WG7_RS07790 and WG7_RS07770

88. 8-methyl-3-oxo-nonanoyl-ACPNADP+ oxidoreductase, EC 1.1.1.100
   8-methyl-3-oxo-nonanoyl-ACP + H+ + NADPH <-> 8-methyl-3-hydroxy-nonanoyl-ACP + NADP+  (cytosol)
   Genes: WG7_RS19685 or WG7_RS07780 or WG7_RS23800

89. 8-methyl-nonanoyl-ACPmalonyl-[acyl-carrier-protein] C-acyltransferase (decarboxylating), EC 2.3.1.41
   8-methyl-nonanoyl-ACP + H+ + Malonyl-[acyl-carrier protein] -> 10-methyl-3-oxo-undecanoyl-ACP + acyl carrier protein + CO2  (cytosol)
   Genes: WG7_RS07790 and WG7_RS07770

90. 10-methyl-3-oxo-undecanoyl-ACPNADP+ oxidoreductase, EC 1.1.1.100
   10-methyl-3-oxo-undecanoyl-ACP + H+ + NADPH <-> 10-methyl-3-hydroxy-undecanoyl-ACP + NADP+  (cytosol)
   Genes: WG7_RS23800 or WG7_RS19685 or WG7_RS07780

91. beta-ketoacyl-ACP synthase, EC 2.3.1.41
   Acetyl-ACP + H+ + Malonyl-[acyl-carrier protein] -> acyl carrier protein + Acetoacetyl-ACP + CO2  (cytosol)
   Genes: (WG7_RS07790 and WG7_RS07770) or WG7_RS05350

92. 3-oxoacyl-[acyl-carrier-protein] reductase (n-C4:0), EC 1.1.1.100
   Acetoacetyl-ACP + H+ + NADPH <-> (3R)-3-Hydroxyacyl-[acyl-carrier protein] + NADP+  (cytosol)
   Genes: WG7_RS23800 or WG7_RS07780 or WG7_RS19685

93. 3-hydroxyacyl-[acyl-carrier-protein] dehydratase (n-C4:0), EC 4.2.1.59
   (3R)-3-Hydroxyacyl-[acyl-carrier protein] -> But-2-enoyl-[acyl-carrier protein] + H2O  (cytosol)

94. enoyl-[acyl-carrier-protein] reductase (NADH) (n-C4:0), EC 1.3.1.9
   But-2-enoyl-[acyl-carrier protein] + H+ + NADH -> Butyryl-ACP (n-C4:0ACP) + NAD+  (cytosol)
   Genes: WG7_RS13125

95. 12-methyl-trans-tridec-2-enoyl-ACPNAD+ oxidoreductase (A-specific), EC 1.3.1.9
   12-methyl-trans-tridec-2-enoyl-ACP + H+ + NADH -> 12-methyl-tridecanoyl-ACP + NAD+  (cytosol)
   Genes: WG7_RS13125

96. 14-methyl-trans-pentadec-2-enoyl-ACPNAD+ oxidoreductase (A-specific), EC 1.3.1.9
   14-methyl-trans-pentadec-2-enoyl-ACP + H+ + NADH -> 14-methyl-pentadecanoyl-ACP + NAD+  (cytosol)
   Genes: WG7_RS13125

97. 4-methyl-trans-pent-2-enoyl-ACPNAD+ oxidoreductase (A-specific), EC 1.3.1.9
   4-methyl-trans-pent-2-enoyl-ACP + H+ + NADH -> 4-methyl-pentanoyl-ACP + NAD+  (cytosol)
   Genes: WG7_RS13125

98. 6-methyl-trans-hept-2-enoyl-ACPNAD+ oxidoreductase (A-specific), EC 1.3.1.9
   6-methyl-trans-hept-2-enoyl-ACP + H+ + NADH -> 6-methyl-heptanoyl-ACP + NAD+  (cytosol)
   Genes: WG7_RS13125

99. 8-methyl-trans-non-2-enoyl-ACPNAD+ oxidoreductase (A-specific), EC 1.3.1.9
   8-methyl-trans-non-2-enoyl-ACP + H+ + NADH -> 8-methyl-nonanoyl-ACP + NAD+  (cytosol)
   Genes: WG7_RS13125

100. 3-hydroxyacyl-CoA dehydratase (3-hydroxyisobutyryl-CoA), EC 4.2.1.17
   2-Methylprop-2-enoyl-CoA + H2O -> (S)-3-Hydroxyisobutyryl-CoA  (cytosol)
   Genes: WG7_RS05255 or WG7_RS21785

101. 3-hydroxyacyl-CoA ((R)-3-hydroxybutanoyl-CoA), EC 4.2.1.55
   (R)-3-hydroxybutanoyl-CoA(4-) <-> crotonoyl-CoA(4-) + H2O  (cytosol)
   Genes: WG7_RS19695

102. 3-hydroxyacyl-CoA dehydratase (3-hydroxybutanoyl-CoA), EC 4.2.1.17
   (S)-3-hydroxybutanoyl-CoA(4-) <-> crotonoyl-CoA(4-) + H2O  (cytosol)
   Genes: WG7_RS05255 or WG7_RS21785

103. 2-Methylprop-2-enoyl-CoA (2-Methylbut-2-enoyl-CoA), EC 4.2.1.17
   2-methylcrotonoyl-CoA(4-) + H2O <-> (2S,3S)-3-hydroxy-2-methylbutanoyl-CoA(4-)  (cytosol)
   Genes: WG7_RS05255 or WG7_RS21785

104. 3-hydroxyacyl-CoA dehydrogenase (2-Methylacetoacetyl-CoA), EC 1.1.1.35
   (2S,3S)-3-hydroxy-2-methylbutanoyl-CoA(4-) + NAD+ <-> 2-methylacetoacetyl-CoA(4-) + H+ + NADH  (cytosol)
   Genes: ((WG7_RS05255 or WG7_RS21785) and unknown gene) or (WG7_RS21785 or WG7_RS05255)

105. Fatty-Acid- Coenzyme A Ligase (Tetradecanoate), EC 6.2.1.3
   ATP + CoA + tetradecanoate (n-C14:0) -> AMP + Diphosphate + Tetradecanoyl-CoA (n-C14:0CoA)  (cytosol)
   Genes: WG7_RS10735 or WP_032142809.1

106. C160 Fatty Acid Activation, EC 6.2.1.3
   ATP + CoA + Hexadecanoate (n-C16:0) -> AMP + Palmitoyl-CoA (n-C16:0CoA) + Diphosphate  (cytosol)
   Genes: WG7_RS10735 or WP_032142809.1

107. Fatty-Acid- Coenzyme A Ligase (Hexadecenoate)
   ATP + CoA + Hexadecenoate (n-C16:1) <-> AMP + Hexadecenoyl-CoA (n-C16:1CoA) + Diphosphate  (cytosol)
   Genes: WP_032142809.1 or WG7_RS10735

108. C180 Fatty Acid Activation, EC 6.2.1.3
   ATP + CoA + octadecanoate (n-C18:0) -> AMP + Diphosphate + Stearoyl-CoA (n-C18:0CoA)  (cytosol)
   Genes: WG7_RS10735 or WP_032142809.1

109. C181 Fatty Acid Activation, EC 6.2.1.3
   ATP + CoA + octadecenoate (n-C18:1) -> AMP + Octadecenoyl-CoA (n-C18:1CoA) + Diphosphate  (cytosol)
   Genes: WP_032142809.1 or WG7_RS10735

110. fatty-acid--CoA ligase (ANTEISO15), EC 6.2.1.3
   ATP + CoA + Fatty acid (Anteiso-C15:0) <-> fa4coa,Anteiso-C15:0 CoA Anteisopentadecanoyl-CoA + AMP + Diphosphate  (cytosol)
   Genes: WP_032142809.1 or WG7_RS10735

111. fatty-acid--CoA ligase (ANTEISO17), EC 6.2.1.3
   ATP + CoA + Fatty acid (Anteiso-C17:0) <-> fa12coa,Anteiso-C17:0 CoA Anteisoheptadecanoyl-CoA + AMP + Diphosphate  (cytosol)
   Genes: WG7_RS10735 or WP_032142809.1

112. fatty-acid--CoA ligase (ISO14), EC 6.2.1.3
   ATP + CoA + Fatty acid (Iso-C14:0) <-> AMP + fa1coa,Iso-C14:0 CoA Isotetradecanoyl-CoA + Diphosphate  (cytosol)
   Genes: WP_032142809.1 or WG7_RS10735

113. fatty-acid--CoA ligase (ISO15), EC 6.2.1.3
   ATP + CoA + Fatty acid (Iso-C15:0) <-> AMP + fa3coa,Iso-C15:0 CoA Isopentadecanoyl-CoA + Diphosphate  (cytosol)
   Genes: WG7_RS10735 or WP_032142809.1

114. fatty-acid--CoA ligase (ISO16), EC 6.2.1.3
   ATP + CoA + Fatty acid (iso-C16:0) <-> AMP + fa6coa,Iso-C16:0 CoA Isohexadecanoyl-CoA + Diphosphate  (cytosol)
   Genes: WG7_RS10735 or WP_032142809.1

115. fatty-acid--CoA ligase (ISO17), EC 6.2.1.3
   ATP + CoA + Fatty acid (Iso-C17:0) <-> AMP + fa11coa, Iso-C17:0 CoA Isoheptadecanoyl-CoA + Diphosphate  (cytosol)
   Genes: WG7_RS10735 or WP_032142809.1

116. 3-hydroxyacyl-CoA dehydrogenase (acetoacetyl-CoA), EC 1.1.1.35
   Acetoacetyl-CoA + H+ + NADH <-> (S)-3-hydroxybutanoyl-CoA(4-) + NAD+  (cytosol)
   Genes: (unknown gene and (WG7_RS21785 or WG7_RS05255)) or (WG7_RS05255 or WG7_RS21785)

117. 3-hydroxyacyl-CoA dehydrogenase (3-oxohexanoyl-CoA), EC 1.1.1.35
   3-Oxohexanoyl-CoA + H+ + NADH <-> (S)-3-Hydroxyhexanoyl-CoA + NAD+  (cytosol)
   Genes: (unknown gene and (WG7_RS05255 or WG7_RS21785)) or (WG7_RS05255 or WG7_RS21785)

118. 3-hydroxyacyl-CoA dehydrogenase (3-oxooctanoyl-CoA), EC 1.1.1.35
   3-Oxooctanoyl-CoA + H+ + NADH <-> (S)-3-Hydroxyoctanoyl-CoA + NAD+  (cytosol)
   Genes: ((WG7_RS05255 or WG7_RS21785) and unknown gene) or (WG7_RS05255 or WG7_RS21785)

119. 3-hydroxyacyl-CoA dehydratase (3-hydroxyoctanoyl-CoA), EC 4.2.1.17
   (S)-3-Hydroxyoctanoyl-CoA <-> H2O + trans-Oct-2-enoyl-CoA  (cytosol)
   Genes: WG7_RS21785 or WG7_RS05255

120. 3-hydroxyacyl-CoA dehydrogenase (3-oxodecanoyl-CoA), EC 1.1.1.35
   3-Oxodecanoyl-CoA + H+ + NADH <-> (S)-3-Hydroxydecanoyl-CoA + NAD+  (cytosol)
   Genes: (unknown gene and (WG7_RS05255 or WG7_RS21785)) or (WG7_RS21785 or WG7_RS05255)

121. 3-hydroxyacyl-CoA dehydratase (3-hydroxydecanoyl-CoA), EC 4.2.1.17
   (S)-3-Hydroxydecanoyl-CoA <-> trans-Dec-2-enoyl-CoA + H2O  (cytosol)
   Genes: WG7_RS21785 or WG7_RS05255

122. 3-hydroxyacyl-CoA dehydrogenase (3-oxododecanoyl-CoA), EC 1.1.1.35
   3-Oxododecanoyl-CoA + H+ + NADH <-> (S)-3-Hydroxydodecanoyl-CoA + NAD+  (cytosol)
   Genes: (unknown gene and (WG7_RS21785 or WG7_RS05255)) or (WG7_RS05255 or WG7_RS21785)

123. 3-hydroxyacyl-CoA dehydratase (3-hydroxydodecanoyl-CoA), EC 4.2.1.17
   (S)-3-Hydroxydodecanoyl-CoA <-> trans-Dodec-2-enoyl-CoA + H2O  (cytosol)
   Genes: WG7_RS21785 or WG7_RS05255

124. 3-hydroxyacyl-CoA dehydrogenase (3-oxotetradecanoyl-CoA), EC 1.1.1.35
   3-Oxotetradecanoyl-CoA + H+ + NADH <-> (S)-3-Hydroxytetradecanoyl-CoA + NAD+  (cytosol)
   Genes: ((WG7_RS21785 or WG7_RS05255) and unknown gene) or (WG7_RS21785 or WG7_RS05255)

125. 3-hydroxyacyl-CoA dehydratase (3-hydroxytetradecanoyl-CoA), EC 4.2.1.17
   (S)-3-Hydroxytetradecanoyl-CoA <-> H2O + trans-Tetradec-2-enoyl-CoA  (cytosol)
   Genes: WG7_RS21785 or WG7_RS05255

126. 3-hydroxyacyl-CoA dehydrogenase (3-oxohexadecanoyl-CoA), EC 1.1.1.35
   3-oxopalmitoyl-CoA(4-) + H+ + NADH <-> (S)-3-Hydroxyhexadecanoyl-CoA + NAD+  (cytosol)
   Genes: ((WG7_RS21785 or WG7_RS05255) and unknown gene) or (WG7_RS05255 or WG7_RS21785)

127. 3-hydroxyacyl-CoA dehydratase (3-hydroxyhexadecanoyl-CoA), EC 4.2.1.17
   (S)-3-Hydroxyhexadecanoyl-CoA <-> H2O + trans-Hexadec-2-enoyl-CoA  (cytosol)
   Genes: WG7_RS21785 or WG7_RS05255

128. 3-hydroxyadipyl-CoA dehydrogenase (NADH), EC 1.1.1.35
   (3S)-3-Hydroxyadipyl-CoA + NAD+ -> H+ + NADH + 3-Oxoadipyl-CoA  (cytosol)
   Genes: (unknown gene and (WG7_RS21785 or WG7_RS05255)) or (WG7_RS05255 or WG7_RS21785)

129. Palmitoyl Coenzyme A Hydrolase
   docosanoylcoa + H2O <-> CoA + Behenic acid + H+  (cytosol)
   Genes: WG7_RS17030 or WG7_RS06220 or WP_000425445.1

130. Palmitoyl Coenzyme A Hydrolase, EC 3.1.2.2
   H2O + tetracosanoyl-CoA (n-C24:0CoA) <-> CoA + H+ + lignocerate  (cytosol)
   Genes: WG7_RS06220 or WG7_RS17030 or WP_000425445.1

131. RE3237
   H2O + nervonyl coenzyme A <-> CoA + H+ + nervonate  (cytosol)
   Genes: WP_000425445.1 or WG7_RS06220 or WG7_RS17030

132. RE3238
   11-cis-eicosenoyl-CoA + H2O <-> Eicosenoic acid + CoA + H+  (cytosol)
   Genes: WG7_RS06220 or WG7_RS17030 or WP_000425445.1

133. RE3239
   cis-13-docosenoyl-CoA + H2O <-> CoA + docosenoic acid (C22:1) + H+  (cytosol)
   Genes: WP_000425445.1 or WG7_RS17030 or WG7_RS06220

Genes: WG7_RS19685, WG7_RS07780, WG7_RS23800, WG7_RS07790, WG7_RS07770, WG7_RS05350, WG7_RS13125, WG7_RS05255, WG7_RS21785, WG7_RS19695, WG7_RS10735, WP_032142809.1, WG7_RS17030, WG7_RS06220, WP_000425445.1

Subsystem: Fatty acid synthesis